Biosynthesis of vancomycin group antibiotics in Stanieria cyanosphaera (strain ATCC 29371 / PCC 7437)
Subsystem of Path2Models BMID000000142565, a genome-scale metabolic model of Stanieria cyanosphaera (strain ATCC 29371 / PCC 7437). It holds 1 reaction and 2 genes.
The model assigns no subsystems; reactions are grouped by the KEGG pathway of their KEGG reaction, so a group may be only a fragment of its pathway. Arrows are two-way because the pipeline did not curate directions.

- H2O + dTDP-4-dehydro-6-deoxy-alpha-D-glucose <=> dTDP-alpha-D-glucose in the intracellular. dTDPglucose 4,6-hydro-lyase (EC 4.2.1.46), encoded by Sta7437_2740 or Sta7437_2829. KEGG R06513.